L-glutamate degradation V (via hydroxyglutarate) in an organism or community that the file does not name
Subsystem of filtered-Reactions.tbl (DriesClose/Validation-PaRMMoSaHN), a genome-scale metabolic model of an organism or community that the file does not name. It holds 36 reactions and 16 genes.

1. L-Glutamate:NAD+ oxidoreductase (deaminating), EC 1.4.1.2
   H2O + NAD + L-Glutamate <-> H+ + NH3 + NADH + 2-Oxoglutarate  (cytosol)
   Genes: NOEMGP_08955 or NOEMGP_13105 or NOEMGP_13325

2. (S)-3-Hydroxybutanoyl-CoA:NAD+ oxidoreductase, EC 1.1.1.35
   NAD + (S)-3-Hydroxybutyryl-CoA <-> H+ + NADH + Acetoacetyl-CoA  (cytosol)
   Genes: NOEMGP_10635

3. Acetyl-CoA:acetyl-CoA C-acetyltransferase, EC 2.3.1.16, 2.3.1.9
   2 Acetyl-CoA <-> CoA + Acetoacetyl-CoA  (cytosol)
   Genes: NOEMGP_10645 or NOEMGP_14215 or NOEMGP_15040

4. Acetoacetyl-CoA:acetate CoA-transferase, EC 2.8.3.1, 2.8.3.8
   Acetoacetyl-CoA + Acetate <-> Acetyl-CoA + Acetoacetate  (cytosol)
   Genes: NOEMGP_10680

5. butanoyl-CoA:acetyl-CoA C-butanoyltransferase, EC 2.3.1.9, 2.3.1.16
   Acetyl-CoA + Butyryl-CoA <-> CoA + 3-Oxohexanoyl-CoA  (cytosol)
   Genes: NOEMGP_10645 or NOEMGP_14215 or NOEMGP_15040

6. (S)-Hydroxyhexanoyl-CoA:NAD+ oxidoreductase, EC 1.1.1.35
   NAD + (S)-Hydroxyhexanoyl-CoA <-> H+ + NADH + 3-Oxohexanoyl-CoA  (cytosol)
   Genes: NOEMGP_10635

7. Butanoyl-CoA:acetate CoA-transferase, EC 2.8.3.1, 2.8.3.8
   Acetate + Butyryl-CoA <-> Acetyl-CoA + Butyrate  (cytosol)
   Genes: NOEMGP_10680

8. (E)-Glutaconate CoA-transferase, EC 2.8.3.12
   H+ + Acetyl-CoA + Glutaconic acid <-> Acetate + Glutaconyl-1-CoA  (cytosol)
   Genes: NOEMGP_18315 and NOEMGP_18320

9. (E)-Glutaconate CoA-transferase, EC 2.8.3.12
   H+ + Acetyl-CoA + 2-Hydroxyglutarate <-> Acetate + 2-Hydroxyglutaryl-CoA  (cytosol)
   Genes: NOEMGP_18315 and NOEMGP_18320

10. rxn03799, EC 2.8.3.12
   H+ + Acetyl-CoA + Acrylate <-> Acetate + Acrylyl-CoA  (cytosol)
   Genes: NOEMGP_18315 and NOEMGP_18320

11. Acyl-CoA:acetate CoA-transferase, EC 2.8.3.1, 2.8.3.8
   Acetate + Acyl-CoA -> H+ + Acetyl-CoA + Alkanate  (cytosol)
   Genes: NOEMGP_10680

12. 3-hydroxy-5-oxohexanoyl-CoA:acetate CoA-transferase, EC 2.8.3.1, 2.8.3.8
   H+ + Acetyl-CoA + 3-Hydroxy-5-oxohexanoate <-> Acetate + 3-Hydroxy-5-oxohexanoyl-CoA  (cytosol)
   Genes: NOEMGP_10680

13. Acetyl-CoA:hexanoate-CoA transferase, EC 2.8.3.1, 2.8.3.8
   Acetyl-CoA + Hexanoate <-> Acetate + Hexanoyl-CoA  (cytosol)
   Genes: NOEMGP_10680

14. (E)-Glutaconate CoA-transferase, EC 2.8.3.12
   H+ + Acetyl-CoA + (R)-2-Hydroxyglutarate <-> Acetate + 2-Hydroxyglutaryl-CoA  (cytosol)
   Genes: NOEMGP_18315 and NOEMGP_18320

15. (E)-Glutaconate CoA-transferase, EC 2.8.3.12
   H+ + Acetyl-CoA + (S)-2-Hydroxyglutarate <-> Acetate + 2-Hydroxyglutaryl-CoA  (cytosol)
   Genes: NOEMGP_18315 and NOEMGP_18320

16. (S)-3-Hydroxybutanoyl-CoA hydro-lyase, EC 4.2.1.150
   (S)-3-Hydroxybutyryl-CoA <-> H2O + Crotonyl-CoA  (cytosol)
   Genes: NOEMGP_10675 or NOEMGP_14210 or NOEMGP_15035

17. (3R)-3-Hydroxybutanoyl-CoA hydro-lyase, EC 4.2.1.150
   (R)-3-Hydroxybutanoyl-CoA <-> H2O + Crotonyl-CoA  (cytosol)
   Genes: NOEMGP_10675 or NOEMGP_14210 or NOEMGP_15035

18. rxn03874, EC 4.2.1.150
   H+ + H2O + Crotonyl-CoA <-> 3-Hydroxybutanoyl-CoA  (cytosol)
   Genes: NOEMGP_10675 or NOEMGP_14210 or NOEMGP_15035

19. Butyryl-CoA dehydrogenase (Etf complex), EC 1.3.1.109
   2 NADH + Crotonyl-CoA + 2 Oxidizedferredoxin -> 2 NAD + Butyryl-CoA + 2 Reducedferredoxin  (cytosol)
   Genes: NOEMGP_09925 or NOEMGP_10620 or NOEMGP_10705

20. (S)-3-Hydroxyhexadecanoyl-CoA:NAD+ oxidoreductase, EC 1.1.1.35
   NAD + (S)-3-Hydroxyhexadecanoyl-CoA <-> H+ + NADH + 3-Oxopalmitoyl-CoA  (cytosol)
   Genes: NOEMGP_10635

21. (S)-3-Hydroxydodecanoyl-CoA:NAD+ oxidoreductase, EC 1.1.1.35
   NAD + (S)-3-Hydroxydodecanoyl-CoA <-> H+ + NADH + 3-Oxododecanoyl-CoA  (cytosol)
   Genes: NOEMGP_10635

22. (S)-Hydroxydecanoyl-CoA:NAD+ oxidoreductase, EC 1.1.1.35
   NAD + (S)-Hydroxydecanoyl-CoA <-> H+ + NADH + 3-Oxodecanoyl-CoA  (cytosol)
   Genes: NOEMGP_10635

23. (S)-Hydroxyoctanoyl-CoA:NAD+ oxidoreductase, EC 1.1.1.35
   NAD + (S)-Hydroxyoctanoyl-CoA <-> H+ + NADH + 3-Oxooctanoyl-CoA  (cytosol)
   Genes: NOEMGP_10635

24. 3alpha,7alpha,24-trihydroxy-5beta-cholestanoyl-CoA:NAD+ oxidoreductase, EC 1.1.1.35
   NAD + 3alpha,7alpha,24-Trihydroxy-5beta-cholestanoyl-CoA <-> H+ + NADH + 3alpha,7alpha-Dihydroxy-5beta-24-oxocholestanoyl-CoA  (cytosol)
   Genes: NOEMGP_10635

25. 3alpha,7alpha,12alpha,24-tetrahydroxy-5beta-cholestanoyl-CoA:NAD+ oxidoreductase, EC 1.1.1.35
   NAD + 3alpha,7alpha,12alpha,24-Tetrahydroxy-5beta-cholestanoyl-CoA <-> H+ + NADH + 3alpha,7alpha,12alpha-Trihydroxy-5beta-24-oxocholestanoyl-CoA  (cytosol)
   Genes: NOEMGP_10635

26. 3alpha,7alpha,12alpha,24-tetrahydroxy-5beta-cholestanoyl-CoA:NAD+ oxidoreductase, EC 1.1.1.35
   NAD + (24R,25R)-3alpha,7alpha,12alpha,24-Tetrahydroxy-5beta-cholestan-26- oyl-CoA <-> H+ + NADH + 3alpha,7alpha,12alpha-Trihydroxy-5beta-24-oxocholestanoyl-CoA  (cytosol)
   Genes: NOEMGP_10635

27. (3S)-3-Hydroxyacyl-CoA:NAD+ oxidoreductase, EC 1.1.1.35
   NAD + (Hydroxymethylphenyl)succinyl-CoA <-> H+ + NADH + Benzoylsuccinyl-CoA  (cytosol)
   Genes: NOEMGP_10635

28. (S)-3-hydroxyacyl-CoA:NAD+ oxidoreductase, EC 1.1.1.35
   H+ + NADH + 3-Oxoadipyl-CoA -> NAD + (3S)-3-Hydroxyadipyl-CoA  (cytosol)
   Genes: NOEMGP_10635

29. (3S)-3-Hydroxyacyl-CoA:NAD+ oxidoreductase, EC 1.1.1.35
   NAD + (S)-3-Hydroxyacyl-CoA <-> H+ + NADH + 3-Oxoacyl-CoA  (cytosol)
   Genes: NOEMGP_10635

30. (S)-3-Hydroxytetradecanoyl-CoA:NAD+ oxidoreductase, EC 1.1.1.35
   H+ + NADH + 3-Oxotetradecanoyl-CoA -> NAD + (S)-3-Hydroxytetradecanoyl-CoA  (cytosol)
   Genes: NOEMGP_10635

31. rxn07680, EC 1.1.1.35
   NAD + 3-Hydroxy-OPC8-CoA <-> H+ + NADH + 3-Oxo-OPC8-CoA  (cytosol)
   Genes: NOEMGP_10635

32. rxn07684, EC 1.1.1.35
   NAD + 3-Hydroxy-OPC6-CoA <-> H+ + NADH + 3-Oxo-OPC6-CoA  (cytosol)
   Genes: NOEMGP_10635

33. rxn07688, EC 1.1.1.35
   NAD + 3-Hydroxy-OPC4-CoA <-> H+ + NADH + 3-Oxo-OPC4-CoA  (cytosol)
   Genes: NOEMGP_10635

34. 3-hydroxy-5-methylhex-4-enoyl-CoA:NAD+ oxidoreductase, EC 1.1.1.35
   NAD + 3-Hydroxy-5-methylhex-4-enoyl-CoA <-> H+ + NADH + 5-Methyl-3-oxo-4-hexenoyl-CoA  (cytosol)
   Genes: NOEMGP_10635

35. 3-hydroxyacyl-CoA dehydrogenase (3-oxooctadecanoyl-CoA), EC 1.1.1.35
   NAD + (S)-3-Hydroxyoctadecanoyl-CoA -> H+ + NADH + 3-Oxostearoyl-CoA  (cytosol)
   Genes: NOEMGP_10635

36. 3-Hydroxy-2-methylpropanoate:NAD+ oxidoreductase, EC 1.1.1.35
   NAD + (2R)-3-hydroxy-2-methylpropanoate <-> H+ + NADH + (2S)-2-methyl-3-oxopropanoate  (cytosol)
   Genes: NOEMGP_10635

Genes: NOEMGP_10645, NOEMGP_14215, NOEMGP_15040, NOEMGP_08955, NOEMGP_13105, NOEMGP_13325, NOEMGP_10680, NOEMGP_10635, NOEMGP_10675, NOEMGP_14210, NOEMGP_15035, NOEMGP_18315, NOEMGP_18320, NOEMGP_09925, NOEMGP_10620, NOEMGP_10705